AGORA2 Erysipelotrichaceae bacterium sp 3 1 53: Alanine and aspartate metabolism
Organism: Erysipelotrichaceae bacterium sp 3 1 53
10 reactions and 23 genes.

- L-alanine + H2O + NAD+ ⇌ H+ + NADH + Ammonium + Pyruvate in the cytosol. Alanine dehydrogenase (EC 1.4.1.1), encoded by 658659.3.peg.3709.
- L-alanine ⇌ D-alanine in the cytosol. Alanine Racemase (EC 5.1.1.1), encoded by 658659.3.peg.1486 or 658659.3.peg.3491 or 658659.3.peg.3987.
- 2 D-alanine + ATP → ADP + D-Alanyl-D-alanine + H+ + phosphate in the cytosol. D-alanine--D-alanine ligase (EC 6.3.2.4), encoded by 658659.3.peg.308 or 658659.3.peg.3988.
- N(omega)-(L-Arginino)succinate ⇌ L-arginine + Fumarate in the cytosol. Argininosuccinate Lyase (EC 4.3.2.1), encoded by 658659.3.peg.1193 and 658659.3.peg.1194.
- L-aspartate + ATP + L-citrulline → AMP + N(omega)-(L-Arginino)succinate + H+ + Diphosphate in the cytosol. Argininosuccinate Synthase (EC 6.3.4.5), encoded by 658659.3.peg.2134.
- L-aspartate + ATP + L-glutamine + H2O → AMP + L-asparagine + L-glutamate + H+ + Diphosphate in the cytosol. Asparagine Synthase (Glutamine-Hydrolysing) (EC 6.3.5.4), encoded by 658659.3.peg.1512 or 658659.3.peg.2952 or 658659.3.peg.433.
- L-asparagine + H2O → L-aspartate + Ammonium in the cytosol. L-Asparagine Amidohydrolase / Cyanoamino Acid Metabolism / Nitrogen Metabolism Ec:3.5.1.1 Ec:3.5.1.38, encoded by 658659.3.peg.2393.
- L-aspartate + ATP + Ammonium → AMP + L-asparagine + H+ + Diphosphate in the cytosol. asparagine synthetase (EC 6.3.1.1), encoded by 658659.3.peg.2830.
- L-aspartate → Fumarate + Ammonium in the cytosol. L-aspartase (EC 4.3.1.1), encoded by 658659.3.peg.1027 or 658659.3.peg.398 or 658659.3.peg.4164 or 658659.3.peg.4165 or 658659.3.peg.4655.
- 2-Oxoglutarate + L-aspartate ⇌ L-glutamate + Oxaloacetate in the cytosol. Aspartate Transaminase (EC 2.6.1.1), encoded by 658659.3.peg.238 or 658659.3.peg.3943 or 658659.3.peg.4146 or 658659.3.peg.651.

Genes: 658659.3.peg.308, 658659.3.peg.3988, 658659.3.peg.3709, 658659.3.peg.1486, 658659.3.peg.3491, 658659.3.peg.3987, 658659.3.peg.1193, 658659.3.peg.1194, 658659.3.peg.2134, 658659.3.peg.1512, 658659.3.peg.2952, 658659.3.peg.433, 658659.3.peg.2830, 658659.3.peg.1027, 658659.3.peg.398, 658659.3.peg.4164, 658659.3.peg.4165, 658659.3.peg.4655, 658659.3.peg.238, 658659.3.peg.3943, 658659.3.peg.4146, 658659.3.peg.651, 658659.3.peg.2393